Cardiolipin Biosynthesis CL(a-13:0/a-17:0/i-22:0/18:2(9Z,11Z))[rac] (SMP0546273)

Organism: Bos taurus
Category: Metabolite Pathway / Metabolic
Propagated by homology from SMP0366547

Reactions among these elements
1. Dihydroxyacetone phosphate + NADH => Glycerol 3-phosphate + NAD; catalyst: Glycerol-3-phosphate dehydrogenase [NAD(+)], cytoplasmic (GPD1)
2. Anteisotridecanoyl-CoA + Glycerol 3-phosphate => Coenzyme A + LysoPA(a-13:0/0:0); catalyst: Glycerol-3-phosphate acyltransferase
3. LysoPA(a-13:0/0:0) + Anteisoheptadecanoyl-CoA => PA(a-13:0/a-17:0) + Coenzyme A; catalyst: 1-Acyl-sn-glycerol-3-phosphate acyltransferase epsilon
4. Cytidine triphosphate + PA(a-13:0/a-17:0) => Pyrophosphate + CDP-DG(a-13:0/a-17:0); catalyst: Phosphatidate cytidylyltransferase 2
5. CDP-DG(a-13:0/a-17:0) + Glycerol 3-phosphate => PGP(a-13:0/a-17:0) + Cytidine monophosphate; catalyst: CDP-diacylglycerol--glycerol-3-phosphate 3-phosphatidyltransferase, mitochondrial

Proteins
Glycerol-3-phosphate dehydrogenase [NAD(+)], cytoplasmic (GPD1, Q5EA88); Glycerol-3-phosphate dehydrogenase [NAD(+)], cytoplasmic (GPD1, Q2HJE6); Phosphatidate cytidylyltransferase 2 (CDS2, A0JNC1); CDP-diacylglycerol--glycerol-3-phosphate 3-phosphatidyltransferase, mitochondrial (PGS1, Q2KJ28); Glycerol-3-phosphate acyltransferase; 1-Acyl-sn-glycerol-3-phosphate acyltransferase epsilon; Phosphatidylglycerophosphatase and protein-tyrosine phosphatase 1; Cardiolipin synthase

Genes in the diagram
GPAM, AGPAT4, PTPMT1, CRLS1

Metabolites
Anteisoheptadecanoyl-CoA; Anteisotridecanoyl-CoA; CDP-DG(a-13:0/a-17:0); CDP-DG(i-22:0/18:2(9Z,11Z)); Coenzyme A; Cytidine monophosphate; Cytidine triphosphate; Dihydroxyacetone phosphate; Glycerol 3-phosphate; Hydrogen Ion; LysoPA(a-13:0/0:0); NAD; NADH; PA(a-13:0/a-17:0); PG(16:0/16:0); PGP(a-13:0/a-17:0); Phosphate; Pyrophosphate; Water

Summary
Cardiolipin (CL) is an important component of the inner mitochondrial membrane where it constitutes about 20% of the total lipid composition. It is essential for the optimal function of numerous enzymes that are involved in mitochondrial energy metabolism (Wikipedia). Cardiolipin biosynthesis occurs mainly in the mitochondria, but there also exists an alternative synthesis route for CDP-diacylglycerol that takes place in the endoplasmic reticulum. This second route may supplement this pathway. All membrane-localized enzymes are coloured dark green in the image. First, dihydroxyacetone phosphate (or glycerone phosphate) from glycolysis is used by the cytosolic enzyme glycerol-3-phosphate dehydrogenase [NAD(+)] to synthesize sn-glycerol 3-phosphate. Second, the mitochondrial outer membrane enzyme glycerol-3-phosphate acyltransferase esterifies an acyl-group to the sn-1 position of sn-glycerol 3-phosphate to form 1-acyl-sn-glycerol 3-phosphate (lysophosphatidic acid or LPA). Third, the enzyme 1-acyl-sn-glycerol-3-phosphate acyltransferase converts LPA into phosphatidic acid (PA or 1,2-diacyl-sn-glycerol 3-phosphate) by esterifying an acyl-group to the sn-2 position of the glycerol backbone. PA is then transferred to the inner mitochondrial membrane to continue cardiolipin synthesis. Fourth, magnesium-dependent phosphatidate cytidylyltransferase catalyzes the conversion of PA into CDP-diacylglycerol. Fifth, CDP-diacylglycerol--glycerol-3-phosphate 3-phosphatidyltransferase synthesizes phosphatidylglycerophosphate (PGP). Sixth, phosphatidylglycerophosphatase and protein-tyrosine phosphatase dephosphorylates PGP to form phosphatidylglycerol (PG). Last, cardiolipin synthase catalyzes the synthesis of cardiolipin by transferring a phosphatidyl group from a second CDP-diacylglycerol to PG. It requires a divalent metal cation cofactor.

References
PMID 16305752, PMID 16276094, PMID 19393038